One subsystem of Path2Models BMID000000141636, a genome-scale metabolic model of Streptococcus pneumoniae (strain CGSP14): 44 reactions and 58 genes.
The model assigns no subsystems; reactions are grouped by the KEGG pathway of their KEGG reaction, so a group may be only a fragment of its pathway. Arrows are two-way because the pipeline did not curate directions.

1. D-fructose-1,6-bisphosphate D-glyceraldehyde-3-phosphate-lyase (glycerone-phosphate-forming), EC 4.1.2.13
   D-fructofuranose 1,6-bisphosphate(4-) <-> D-glyceraldehyde 3-phosphate + glycerone phosphate  (intracellular)
   Genes: SPCG_0566 or MetaCyc_GI38_572_MONOMER
   KEGG R01068, R01070

2. D-glyceraldehyde-3-phosphate:NAD+ oxidoreductase (phosphorylating), EC 1.2.1.12, 1.2.1.13, 1.2.1.59
   H(+) + NADH(2-) + 3-phosphonato-D-glyceroyl phosphate(4-) <-> D-glyceraldehyde 3-phosphate + NAD(+) + phosphate  (intracellular)
   Genes: SPCG_1979 or MetaCyc_GI38_1171_MONOMER or MetaCyc_GI38_2030_MONOMER
   KEGG R01061

3. D-glyceraldehyde-3-phosphate aldose-ketose-isomerase, EC 5.3.1.1
   glycerone phosphate <-> D-glyceraldehyde 3-phosphate  (intracellular)
   Genes: SPCG_1560 or MetaCyc_GI38_1572_MONOMER
   KEGG R01015

4. D-glyceraldehyde 3-phosphate:NADP+ oxidoreductase, EC 1.2.1.9
   H2O + NADP(+) + D-glyceraldehyde 3-phosphate <-> 2 H(+) + 3-phospho-D-glycerate + NADPH  (intracellular)
   Genes: SPCG_1160 or MetaCyc_GI38_1171_MONOMER or MetaCyc_GI38_2030_MONOMER
   KEGG R01058

5. 2-Phospho-D-glycerate 2,3-phosphomutase, EC 5.4.2.1, 5.4.2.4
   3-phospho-D-glycerate <-> 2-phospho-D-glycerate  (intracellular)
   Genes: SPCG_0247 or SPCG_0958 or SPCG_1628 or MetaCyc_GI38_253_MONOMER or MetaCyc_GI38_967_MONOMER or MetaCyc_GI38_1641_MONOMER
   KEGG R01518

6. 2-phospho-D-glycerate hydro-lyase (phosphoenolpyruvate-forming), EC 4.2.1.11
   H2O + phosphoenolpyruvate <-> 2-phospho-D-glycerate  (intracellular)
   Genes: SPCG_1150 or MetaCyc_GI38_1161_MONOMER
   KEGG R00658

7. ATP:3-phospho-D-glycerate 1-phosphotransferase, EC 2.7.2.3
   3-phosphonato-D-glyceroyl phosphate(4-) + ADP <-> 3-phospho-D-glycerate + ATP  (intracellular)
   Genes: SPCG_0477 or MetaCyc_GI38_483_MONOMER
   KEGG R01512

8. D-glyceraldehyde-3-phosphate:ferredoxin oxidoreductase, EC 1.2.7.5, 1.2.7.6
   2 H(+) + 3-phospho-D-glycerate + 2 reduced ferredoxin <-> 2 oxidized ferredoxin + H2O + D-glyceraldehyde 3-phosphate  (intracellular)
   Genes: SPCG_1160
   KEGG R07159

9. D-glyceraldehyde-3-phosphate:NADP+ oxidoreductase (phosphorylating), EC 1.2.1.13, 1.2.1.59
   H(+) + 3-phosphonato-D-glyceroyl phosphate(4-) + NADPH <-> NADP(+) + D-glyceraldehyde 3-phosphate + phosphate  (intracellular)
   Genes: SPCG_1979 or MetaCyc_GI38_1171_MONOMER or MetaCyc_GI38_2030_MONOMER
   KEGG R01063

10. Ethanol:NADP+ oxidoreductase, EC 1.1.1.1, 1.1.1.184, 1.1.1.191, 1.1.1.2, 1.1.1.21, 1.1.1.215, 1.1.1.263, 1.1.1.265, 1.1.1.283, 1.1.1.71, 1.1.1.72, 1.1.1.79, 1.1.1.91
   H(+) + NADPH + acetaldehyde <-> ethanol + NADP(+)  (intracellular)
   Genes: SPCG_0297 or SPCG_1829 or SPCG_1991 or SPCG_2022
   KEGG R00746

11. ethanol:NAD+ oxidoreductase, EC 1.1.1.1, 1.1.1.6, 1.1.1.71, 1.1.1.78
   H(+) + NADH(2-) + acetaldehyde <-> ethanol + NAD(+)  (intracellular)
   Genes: SPCG_0297 or SPCG_1829 or SPCG_1991 or SPCG_2022
   KEGG R00754

12. ethanol:cytochrome c oxidoreductase, EC 1.1.2.8
   2 H(+) + 2 ferrocytochrome c + acetaldehyde <-> 2 ferricytochrome c + ethanol  (intracellular)
   Genes: SPCG_0297 or SPCG_1829 or SPCG_1991 or SPCG_2022
   KEGG R05198

13. ethanol:cytochrome c oxidoreductase, EC 1.1.2.7
   2 H(+) + 2 a reduced cytochrome cL + acetaldehyde <-> ethanol + 2 Cytochrome cL  (intracellular)
   Genes: SPCG_0297 or SPCG_1829 or SPCG_1991 or SPCG_2022
   KEGG R09127

14. (S)-Lactate:NAD+ oxidoreductase, EC 1.1.1.27
   H(+) + NADH(2-) + pyruvate <-> (S)-lactate + NAD(+)  (intracellular)
   Genes: SPCG_1081 or MetaCyc_GI38_1092_MONOMER
   KEGG R00703

15. enzyme N6-(dihydrolipoyl)lysine:NAD+ oxidoreductase, EC 1.8.1.4
   H(+) + NADH(2-) + Enzyme N6-(lipoyl)lysine <-> dihydrolipoylprotein + NAD(+)  (intracellular)
   Genes: SPCG_1136 or SPCG_1133 or SPCG_1134 or SPCG_1135
   KEGG R07618

16. acetyl-CoA:enzyme N6-(dihydrolipoyl)lysine S-acetyltransferase, EC 2.3.1.12
   dihydrolipoylprotein + acetyl-CoA(4-) <-> CoA + [Dihydrolipoyllysine-residue acetyltransferase] S-acetyldihydrolipoyllysine  (intracellular)
   Genes: SPCG_1135 or SPCG_1133 or SPCG_1134 or SPCG_1136
   KEGG R02569

17. R03270, EC 1.2.4.1
   H(+) + [Dihydrolipoyllysine-residue acetyltransferase] S-acetyldihydrolipoyllysine + Thiamine diphosphate <-> 2-Hydroxyethyl-ThPP + Enzyme N6-(lipoyl)lysine  (intracellular)
   Genes: SPCG_1133 or SPCG_1134 or SPCG_1135 or SPCG_1136
   KEGG R03270

18. pyruvate:thiamin diphosphate acetaldehydetransferase (decarboxylating), EC 1.2.4.1, 2.2.1.6, 4.1.1.1
   H(+) + H(+) + pyruvate + Thiamine diphosphate <-> CO(2) + 2-Hydroxyethyl-ThPP  (intracellular)
   Genes: SPCG_1133 or SPCG_1134 or SPCG_0439 or SPCG_0440 or SPCG_1135 or SPCG_1136
   KEGG R00014

19. pyruvate:ferredoxin 2-oxidoreductase (CoA-acetylating), EC 1.2.7.-, 1.2.7.1
   H(+) + CO(2) + reduced ferredoxin + acetyl-CoA(4-) <-> CoA + oxidized ferredoxin + pyruvate  (intracellular)
   Genes: SPCG_0262 or SPCG_0456 or SPCG_1133 or SPCG_1134 or SPCG_1135 or SPCG_1136
   KEGG R01196

20. ATP:pyruvate 2-O-phosphotransferase, EC 2.7.1.40
   pyruvate + ATP <-> H(+) + ADP + phosphoenolpyruvate  (intracellular)
   Genes: SPCG_0873 or SPCG_1923 or MetaCyc_GI38_882_MONOMER
   KEGG R00200

21. ATP:oxaloacetate carboxy-lyase (transphosphorylating;phosphoenolpyruvate-forming), EC 4.1.1.49
   CO(2) + ADP + phosphoenolpyruvate <-> ATP + oxaloacetate  (intracellular)
   Genes: SPCG_1212 or MetaCyc_GI38_1223_MONOMER
   KEGG R00341

22. GTP:oxaloacetate carboxy-lyase (adding GTP;phosphoenolpyruvate-forming), EC 4.1.1.32
   H(+) + oxaloacetate + GTP <-> CO(2) + GDP(2-) + phosphoenolpyruvate  (intracellular)
   Genes: SPCG_1212 or MetaCyc_GI38_1223_MONOMER
   KEGG R00431

23. ITP:oxaloacetate carboxy-lyase (adding ITP; phosphoenolpyruvate-forming), EC 4.1.1.32, 4.1.1.49
   H(+) + CO(2) + phosphoenolpyruvate + IDP <-> ITP(3-) + oxaloacetate  (intracellular)
   Genes: SPCG_1212
   KEGG R00726

24. ATP:D-fructose-6-phosphate 1-phosphotransferase, EC 2.7.1.11
   H(+) + D-fructofuranose 1,6-bisphosphate(4-) + ADP <-> ATP + beta-D-fructofuranose 6-phosphate(2-)  (intracellular)
   Genes: SPCG_0872 or MetaCyc_GI38_881_MONOMER
   KEGG R00756, R04779

25. alpha-D-Glucose 6-phosphate ketol-isomerase, EC 5.3.1.9
   beta-D-fructofuranose 6-phosphate(2-) <-> alpha-D-glucose 6-phosphate(2-)  (intracellular)
   Genes: SPCG_2037 or MetaCyc_GI38_2104_MONOMER
   KEGG R02740

26. Protein-N(pai)-phosphohistidine:sugar N(pai)-phosphotransferase, EC 2.7.1.69
   2 H(+) + alpha-D-glucose 6-phosphate(2-) + Protein histidine <-> D-glucopyranose + Protein N(pi)-phospho-L-histidine  (intracellular)
   Genes: SPCG_0708 or SPCG_1657
   KEGG R02738

27. Protein-N(pai)-phosphohistidine:sugar N(pai)-phosphotransferase, EC 2.7.1.69
   2 H(+) + arbutin 6-phosphate + Protein histidine <-> hydroquinone O-beta-D-glucopyranoside + Protein N(pi)-phospho-L-histidine  (intracellular)
   Genes: SPCG_0708
   KEGG R05132

28. Protein-N(pai)-phosphohistidine:sugar N(pai)-phosphotransferase, EC 2.7.1.69
   2 H(+) + salicin-6-phosphate + Protein histidine <-> salicin + Protein N(pi)-phospho-L-histidine  (intracellular)
   Genes: SPCG_0708
   KEGG R04394

29. alpha-D-Glucose 1-phosphate 1,6-phosphomutase, EC 5.4.2.10, 5.4.2.2, 5.4.2.5, 5.4.2.6, 5.4.2.8
   alpha-D-glucose 6-phosphate(2-) <-> alpha-D-glucose 1-phosphate(2-)  (intracellular)
   Genes: SPCG_1481 or MetaCyc_GI38_1493_MONOMER
   KEGG R00959

30. alpha-D-Glucose 6-phosphate ketol-isomerase, EC 5.1.3.15, 5.3.1.9
   alpha-D-glucose 6-phosphate(2-) <-> beta-D-glucose 6-phosphate(2-)  (intracellular)
   Genes: SPCG_2037
   KEGG R02739

31. D-glucose-6-phosphate aldose-ketose-isomerase, EC 5.3.1.9
   beta-D-fructofuranose 6-phosphate(2-) <-> beta-D-glucose 6-phosphate(2-)  (intracellular)
   Genes: SPCG_2037 or MetaCyc_GI38_2104_MONOMER
   KEGG R00771, R03321

32. ATP:beta-D-glucose 6-phosphotransferase, EC 2.7.1.1, 2.7.1.2
   H(+) + beta-D-glucose 6-phosphate(2-) + ADP <-> beta-D-glucose + ATP  (intracellular)
   Genes: SPCG_0624 or MetaCyc_GI38_630_MONOMER
   KEGG R01600

33. D-glucose 1-epimerase, EC 5.1.3.3
   beta-D-glucose <-> alpha-D-glucose  (intracellular)
   Genes: SPCG_0067 or MetaCyc_GI38_73_MONOMER or MetaCyc_GI38_1115_MONOMER
   KEGG R01602

34. ATP:alpha-D-glucose 6-phosphotransferase, EC 2.7.1.1, 2.7.1.2
   H(+) + alpha-D-glucose 6-phosphate(2-) + ADP <-> ATP + alpha-D-glucose  (intracellular)
   Genes: SPCG_0624
   KEGG R01786

35. alpha-D-Glucose 6-phosphate phosphohydrolase, EC 3.1.3.9
   H2O + alpha-D-glucose 6-phosphate(2-) <-> phosphate + alpha-D-glucose  (intracellular)
   Genes: SPCG_0624
   KEGG R01788

36. Polyphosphate:D-glucose 6-phosphotransferase, EC 2.7.1.63
   an oligophosphate + alpha-D-glucose <-> an oligophosphate + alpha-D-glucose 6-phosphate(2-)  (intracellular)
   Genes: SPCG_0624
   KEGG R02189

37. Polyphosphate:D-glucose 6-phosphotransferase, EC 2.7.1.63
   beta-D-glucose + an oligophosphate <-> an oligophosphate + beta-D-glucose 6-phosphate(2-)  (intracellular)
   Genes: SPCG_0624
   KEGG R02187

38. Arbutin 6-phosphate glucohydrolase, EC 3.2.1.86
   H2O + arbutin 6-phosphate <-> hydroquinone + beta-D-glucose 6-phosphate(2-)  (intracellular)
   Genes: SPCG_0275 or SPCG_0312 or SPCG_0544 or SPCG_0684 or MetaCyc_GI38_318_MONOMER or MetaCyc_GI38_550_MONOMER or MetaCyc_GI38_690_MONOMER
   KEGG R05133

39. Salicin 6-phosphate glucohydrolase, EC 3.2.1.86
   H2O + salicin-6-phosphate <-> salicyl alcohol + beta-D-glucose 6-phosphate(2-)  (intracellular)
   Genes: SPCG_0275 or SPCG_0312 or SPCG_0544 or SPCG_0684 or MetaCyc_GI38_318_MONOMER or MetaCyc_GI38_550_MONOMER or MetaCyc_GI38_690_MONOMER
   KEGG R05134

40. ADP:D-glucose 6-phosphotransferase, EC 2.7.1.147
   H(+) + AMP + beta-D-glucose 6-phosphate(2-) <-> beta-D-glucose + ADP  (intracellular)
   Genes: SPCG_0624
   KEGG R09086

41. ADP:D-glucose 6-phosphotransferase, EC 2.7.1.147
   H(+) + AMP + alpha-D-glucose 6-phosphate(2-) <-> ADP + alpha-D-glucose  (intracellular)
   Genes: SPCG_0624
   KEGG R09085

42. D-Fructose-1,6-bisphosphate 1-phosphohydrolase, EC 3.1.3.11
   H2O + D-fructofuranose 1,6-bisphosphate(4-) <-> beta-D-fructofuranose 6-phosphate(2-) + phosphate  (intracellular)
   Genes: SPCG_0872 or MetaCyc_GI38_909_MONOMER
   KEGG R00762, R04780

43. ADP:D-fructose-6-phosphate 1-phosphotransferase, EC 2.7.1.146
   H(+) + AMP + D-fructofuranose 1,6-bisphosphate(4-) <-> ADP + beta-D-fructofuranose 6-phosphate(2-)  (intracellular)
   Genes: SPCG_0872
   KEGG R05805, R09084

44. 3-phospho-D-glycerate 1,2-phosphomutase, EC 5.4.2.1, 5.4.2.4
   H(+) + 2,3-bisphosphonato-D-glycerate(5-) <-> 3-phosphonato-D-glyceroyl phosphate(4-)  (intracellular)
   Genes: MetaCyc_GI38_1641_MONOMER
   KEGG R01662

Subsystem: Glycolysis / Gluconeogenesis